AGORA 1.03 Bacillus mojavensis RO-H-1 = KCTC3706: Tyrosine metabolism
Organism: Bacillus mojavensis RO-H-1 = KCTC3706
4 reactions and 6 genes.

1. 3, 4-Dihydroxyphenylethyleneglycol:NAD+ Oxidoreductase, EC 1.1.1.1
   3,4-Dihydroxymandelaldehyde + H+ + NADH ⇌ 3,4-Dihydroxyphenylethyleneglycol + NAD+  (cytosol)
   Genes: g.206745.CDS.2708 or g.206745.CDS.3819 or g.206745.CDS.1933

2. prephenate dehydrogenase, EC 1.3.1.12
   NAD+ + Prephenate → 3-(4-hydroxyphenyl)pyruvate + CO2 + NADH  (cytosol)
   Genes: 1051501.3.peg.3619

3. Tyrosine Transaminase, EC 2.6.1.1, 2.6.1.5, 2.6.1.57
   2-Oxoglutarate + L-tyrosine ⇌ 3-(4-hydroxyphenyl)pyruvate + L-glutamate(1-)  (cytosol)
   Genes: 1051501.3.peg.3621

4. PrephenateNADP+ oxidoreductase(decarboxylating), EC 1.3.1.13
   NADP+ + Prephenate → 3-(4-hydroxyphenyl)pyruvate + CO2 + NADPH  (cytosol)
   Genes: g.206745.CDS.2506